AGORA2 Staphylococcus aureus subsp aureus VH60: Fatty acid synthesis
Organism: Staphylococcus aureus subsp aureus VH60
124 reactions and 11 genes.

reaction | equation | compartment | EC | gene rule | PMID
3OAS2M3: 2-methylpropionyl-ACPmalonyl-[acyl-carrier-protein] C-acyltransferase (decarboxylating) | 2-methylpropionyl-ACP,isobutyryl-ACP + H+ + Malonyl-[acyl-carrier protein] → 4-methyl-3-oxo-pentanoyl-ACP + acyl carrier protein + CO2 | cytosol | 2.3.1.41 | B705_RS0104680 and B705_RS0104675 | -
3OAR4M5: 4-methyl-3-oxo-pentanoyl-ACPNADP+ oxidoreductase | 4-methyl-3-oxo-pentanoyl-ACP + H+ + NADPH ⇌ 4-methyl-3-hydroxy-pentanoyl-ACP + NADP+ | cytosol | 1.1.1.100 | B705_RS0112930 | -
3OAS3M4: 3-methylbutanoyl-ACPmalonyl-[acyl-carrier-protein] C-acyltransferase (decarboxylating) | 3-methylbutanoyl-ACP,isovaleryl-ACP + H+ + Malonyl-[acyl-carrier protein] → 5-methyl-3-oxo-hexanoyl-ACP + acyl carrier protein + CO2 | cytosol | 2.3.1.41 | B705_RS0104675 and B705_RS0104680 | -
3OAR5M6: 5-methyl-3-oxo-hexanoyl-ACPNADP+ oxidoreductase | 5-methyl-3-oxo-hexanoyl-ACP + H+ + NADPH ⇌ 5-methyl-3-hydroxy-hexanoyl-ACP + NADP+ | cytosol | 1.1.1.100 | B705_RS0112930 | -
3HAD5M6: 5-methyl-3-hydroxy-hexanoyl-ACP hydro-lyase | 5-methyl-3-hydroxy-hexanoyl-ACP → 5-methyl-trans-hex-2-enoyl-ACP + H2O | cytosol | 4.2.1.59 | - | -
EAR5M6x: 5-methyl-trans-hex-2-enoyl-ACPNAD+ oxidoreductase (A-specific) | 5-methyl-trans-hex-2-enoyl-ACP + H+ + NADH → 5-methyl-hexanoyl-ACP + NAD+ | cytosol | 1.3.1.9 | B705_RS0104810 | -
3OAS5M6: 5-methyl-hexanoyl-ACPmalonyl-[acyl-carrier-protein] C-acyltransferase (decarboxylating) | 5-methyl-hexanoyl-ACP + H+ + Malonyl-[acyl-carrier protein] → 7-methyl-3-oxo-octanoyl-ACP + acyl carrier protein + CO2 | cytosol | 2.3.1.41 | B705_RS0104680 and B705_RS0104675 | -
3OAR7M8: 7-methyl-3-oxo-octanoyl-ACPNADP+ oxidoreductase | 7-methyl-3-oxo-octanoyl-ACP + H+ + NADPH ⇌ 7-methyl-3-hydroxy-octanoyl-ACP + NADP+ | cytosol | 1.1.1.100 | B705_RS0112930 | -
3HAD7M8: 7-methyl-3-hydroxy-octanoyl-ACP hydro-lyase | 7-methyl-3-hydroxy-octanoyl-ACP → 7-methyl-trans-oct-2-enoyl-ACP + H2O | cytosol | 4.2.1.59 | - | -
EAR7M8x: 7-methyl-trans-oct-2-enoyl-ACPNAD+ oxidoreductase (A-specific) | 7-methyl-trans-oct-2-enoyl-ACP + H+ + NADH → 7-methyl-octanoyl-ACP + NAD+ | cytosol | 1.3.1.9 | B705_RS0104810 | -
3OAS7M8: 7-methyl-octanoyl-ACPmalonyl-[acyl-carrier-protein] C-acyltransferase (decarboxylating) | 7-methyl-octanoyl-ACP + H+ + Malonyl-[acyl-carrier protein] → 9-methyl-3-oxo-decanoyl-ACP + acyl carrier protein + CO2 | cytosol | 2.3.1.41 | B705_RS0104680 and B705_RS0104675 | -
3OAR9M10: 9-methyl-3-oxo-decanoyl-ACPNADP+ oxidoreductase | 9-methyl-3-oxo-decanoyl-ACP + H+ + NADPH ⇌ 9-methyl-3-hydroxy-decanoyl-ACP + NADP+ | cytosol | 1.1.1.100 | B705_RS0112930 | -
3HAD9M10: 9-methyl-3-hydroxy-decanoyl-ACP hydro-lyase | 9-methyl-3-hydroxy-decanoyl-ACP → 9-methyl-trans-dec-2-enoyl-ACP + H2O | cytosol | 4.2.1.59 | - | -
EAR9M10x: 9-methyl-trans-dec-2-enoyl-ACPNAD+ oxidoreductase (A-specific) | 9-methyl-trans-dec-2-enoyl-ACP + H+ + NADH → 9-methyl-decanoyl-ACP + NAD+ | cytosol | 1.3.1.9 | B705_RS0104810 | -
3OAS9M10: 9-methyl-decanoyl-ACPmalonyl-[acyl-carrier-protein] C-acyltransferase (decarboxylating) | 9-methyl-decanoyl-ACP + H+ + Malonyl-[acyl-carrier protein] → 11-methyl-3-oxo-dodecanoyl-ACP + acyl carrier protein + CO2 | cytosol | 2.3.1.41 | B705_RS0104675 and B705_RS0104680 | -
3OAR11M12: 11-methyl-3-oxo-dodecanoyl-ACPNADP+ oxidoreductase | 11-methyl-3-oxo-dodecanoyl-ACP + H+ + NADPH ⇌ 11-methyl-3-hydroxy-dodecanoyl-ACP + NADP+ | cytosol | 1.1.1.100 | B705_RS0112930 | -
3HAD11M12: 11-methyl-3-hydroxy-dodecanoyl-ACP hydro-lyase | 11-methyl-3-hydroxy-dodecanoyl-ACP → 11-methyl-trans-dodec-2-enoyl-ACP + H2O | cytosol | 4.2.1.59 | - | -
EAR11M12x: 11-methyl-trans-dodec-2-enoyl-ACPNAD+ oxidoreductase (A-specific) | 11-methyl-trans-dodec-2-enoyl-ACP + H+ + NADH → 11-methyl-dodecanoyl-ACP + NAD+ | cytosol | 1.3.1.9 | B705_RS0104810 | -
3OAS11M12: 11-methyl-dodecanoyl-ACPmalonyl-[acyl-carrier-protein] C-acyltransferase (decarboxylating) | 11-methyl-dodecanoyl-ACP + H+ + Malonyl-[acyl-carrier protein] → 13-methyl-3-oxo-tetra-decanoyl-ACP + acyl carrier protein + CO2 | cytosol | 2.3.1.41 | B705_RS0104680 and B705_RS0104675 | -
3OAR13M14: 13-methyl-3-oxo-tetra-decanoyl-ACPNADP+ oxidoreductase | 13-methyl-3-oxo-tetra-decanoyl-ACP + H+ + NADPH ⇌ 13-methyl-3-hydroxy-tetra-decanoyl-ACP + NADP+ | cytosol | 1.1.1.100 | B705_RS0112930 | -
3HAD13M14: 13-methyl-3-hydroxy-tetra-decanoyl-ACP hydro-lyase | 13-methyl-3-hydroxy-tetra-decanoyl-ACP → 13-methyl-trans-tetra-dec-2-enoyl-ACP + H2O | cytosol | 4.2.1.59 | - | -
EAR13M14x: 13-methyl-trans-tetra-dec-2-enoyl-ACPNAD+ oxidoreductase (A-specific) | 13-methyl-trans-tetra-dec-2-enoyl-ACP + H+ + NADH → 13-methyl-tetra-decanoyl-ACP + NAD+ | cytosol | 1.3.1.9 | B705_RS0104810 | -
3OAS13M14: 13-methyl-tetra-decanoyl-ACPmalonyl-[acyl-carrier-protein] C-acyltransferase (decarboxylating) | 13-methyl-tetra-decanoyl-ACP + H+ + Malonyl-[acyl-carrier protein] → 15-methyl-3-oxo-hexa-decanoyl-ACP + acyl carrier protein + CO2 | cytosol | 2.3.1.41 | B705_RS0104680 and B705_RS0104675 | -
3OAR15M16: 15-methyl-3-oxo-hexa-decanoyl-ACPNADP+ oxidoreductase | 15-methyl-3-oxo-hexa-decanoyl-ACP + H+ + NADPH ⇌ 15-methyl-3-hydroxy-hexa-decanoyl-ACP + NADP+ | cytosol | 1.1.1.100 | B705_RS0112930 | -
3HAD15M16: 15-methyl-3-hydroxy-hexa-decanoyl-ACP hydro-lyase | 15-methyl-3-hydroxy-hexa-decanoyl-ACP → 15-methyl-trans-hexa-dec-2-enoyl-ACP + H2O | cytosol | 4.2.1.59 | - | -
EAR15M16x: 15-methyl-trans-hexa-dec-2-enoyl-ACPNAD+ oxidoreductase (A-specific) | 15-methyl-trans-hexa-dec-2-enoyl-ACP + H+ + NADH → 15-methyl-hexa-decanoyl-ACP + NAD+ | cytosol | 1.3.1.9 | B705_RS0104810 | -
3OAS4M3O6: 4-methyl-3-oxo-hexanoyl-ACPmalonyl-[acyl-carrier-protein] C-acyltransferase (decarboxylating) | 2-methylbutanoyl-ACP,2-methylbutyryl-ACP + H+ + Malonyl-[acyl-carrier protein] → 4-methyl-3-oxo-hexanoyl-ACP + acyl carrier protein + CO2 | cytosol | 2.3.1.41 | B705_RS0104680 and B705_RS0104675 | -
3OAR4M6: 4-methyl-3-oxo-hexanoyl-ACPNADP+ oxidoreductase | 4-methyl-3-oxo-hexanoyl-ACP + H+ + NADPH ⇌ 4-methyl-3-hydroxy-hexanoyl-ACP + NADP+ | cytosol | 1.1.1.100 | B705_RS0112930 | -
3HAD4M6: 4-methyl-3-hydroxy-hexanoyl-ACP hydro-lyase | 4-methyl-3-hydroxy-hexanoyl-ACP → 4-methyl-trans-hex-2-enoyl-ACP + H2O | cytosol | 4.2.1.59 | - | -
EAR4M6x: 4-methyl-trans-hex-2-enoyl-ACPNAD+ oxidoreductase (A-specific) | 4-methyl-trans-hex-2-enoyl-ACP + H+ + NADH → 4-methyl-hexanoyl-ACP + NAD+ | cytosol | 1.3.1.9 | B705_RS0104810 | -
3OAS4M6: 4-methyl-hexanoyl-ACPmalonyl-[acyl-carrier-protein] C-acyltransferase (decarboxylating) | 4-methyl-hexanoyl-ACP + H+ + Malonyl-[acyl-carrier protein] → 6-methyl-3-oxo-octanoyl-ACP + acyl carrier protein + CO2 | cytosol | 2.3.1.41 | B705_RS0104675 and B705_RS0104680 | -
3OAR6M8: 6-methyl-3-oxo-octanoyl-ACPNADP+ oxidoreductase | 6-methyl-3-oxo-octanoyl-ACP + H+ + NADPH ⇌ 6-methyl-3-hydroxy-octanoyl-ACP + NADP+ | cytosol | 1.1.1.100 | B705_RS0112930 | -
3HAD6M8: 6-methyl-3-hydroxy-octanoyl-ACP hydro-lyase | 6-methyl-3-hydroxy-octanoyl-ACP → 6-methyl-trans-oct-2-enoyl-ACP + H2O | cytosol | 4.2.1.59 | - | -
EAR6M8x: 6-methyl-trans-oct-2-enoyl-ACPNAD+ oxidoreductase (A-specific) | 6-methyl-trans-oct-2-enoyl-ACP + H+ + NADH → 6-methyl-octanoyl-ACP + NAD+ | cytosol | 1.3.1.9 | B705_RS0104810 | -
3OAS6M8: 6-methyl-octanoyl-ACPmalonyl-[acyl-carrier-protein] C-acyltransferase (decarboxylating) | 6-methyl-octanoyl-ACP + H+ + Malonyl-[acyl-carrier protein] → 8-methyl-3-oxo-decanoyl-ACP + acyl carrier protein + CO2 | cytosol | 2.3.1.41 | B705_RS0104680 and B705_RS0104675 | -
3OAR8M10: 8-methyl-3-oxo-decanoyl-ACPNADP+ oxidoreductase | 8-methyl-3-oxo-decanoyl-ACP + H+ + NADPH ⇌ 8-methyl-3-hydroxy-decanoyl-ACP + NADP+ | cytosol | 1.1.1.100 | B705_RS0112930 | -
3HAD8M10: 8-methyl-3-hydroxy-decanoyl-ACP hydro-lyase | 8-methyl-3-hydroxy-decanoyl-ACP → 8-methyl-trans-dec-2-enoyl-ACP + H2O | cytosol | 4.2.1.59 | - | -
EAR8M10x: 8-methyl-trans-dec-2-enoyl-ACPNAD+ oxidoreductase (A-specific) | 8-methyl-trans-dec-2-enoyl-ACP + H+ + NADH → 8-methyl-decanoyl-ACP + NAD+ | cytosol | 1.3.1.9 | B705_RS0104810 | -
3OAS8M10: 8-methyl-decanoyl-ACPmalonyl-[acyl-carrier-protein] C-acyltransferase (decarboxylating) | 8-methyl-decanoyl-ACP + H+ + Malonyl-[acyl-carrier protein] → 10-methyl-3-oxo-dodecanoyl-ACP + acyl carrier protein + CO2 | cytosol | 2.3.1.41 | B705_RS0104675 and B705_RS0104680 | -
3OAR10M12: 10-methyl-3-oxo-dodecanoyl-ACPNADP+ oxidoreductase | 10-methyl-3-oxo-dodecanoyl-ACP + H+ + NADPH ⇌ 10-methyl-3-hydroxy-dodecanoyl-ACP + NADP+ | cytosol | 1.1.1.100 | B705_RS0112930 | -
3HAD10M12: 10-methyl-3-hydroxy-dodecanoyl-ACP hydro-lyase | 10-methyl-3-hydroxy-dodecanoyl-ACP → 10-methyl-trans-dodec-2-enoyl-ACP + H2O | cytosol | 4.2.1.59 | - | -
EAR10M12x: 10-methyl-trans-dodec-2-enoyl-ACPNAD+ oxidoreductase (A-specific) | 10-methyl-trans-dodec-2-enoyl-ACP + H+ + NADH → 10-methyl-dodecanoyl-ACP + NAD+ | cytosol | 1.3.1.9 | B705_RS0104810 | -
3OAS10M12: 10-methyl-dodecanoyl-ACPmalonyl-[acyl-carrier-protein] C-acyltransferase (decarboxylating) | 10-methyl-dodecanoyl-ACP + H+ + Malonyl-[acyl-carrier protein] → 12-methyl-3-oxo-tetra-decanoyl-ACP + acyl carrier protein + CO2 | cytosol | 2.3.1.41 | B705_RS0104680 and B705_RS0104675 | -
3OAR12M14: 12-methyl-3-oxo-tetra-decanoyl-ACPNADP+ oxidoreductase | 12-methyl-3-oxo-tetra-decanoyl-ACP + H+ + NADPH ⇌ 12-methyl-3-hydroxy-tetra-decanoyl-ACP + NADP+ | cytosol | 1.1.1.100 | B705_RS0112930 | -
3HAD12M14: 12-methyl-3-hydroxy-tetra-decanoyl-ACP hydro-lyase | 12-methyl-3-hydroxy-tetra-decanoyl-ACP → 12-methyl-trans-tetra-dec-2-enoyl-ACP + H2O | cytosol | 4.2.1.59 | - | -
EAR12M14x: 12-methyl-trans-tetra-dec-2-enoyl-ACPNAD+ oxidoreductase (A-specific) | 12-methyl-trans-tetra-dec-2-enoyl-ACP + H+ + NADH → 12-methyl-tetra-decanoyl-ACP + NAD+ | cytosol | 1.3.1.9 | B705_RS0104810 | -
3OAS12M14: 12-methyl-tetra-decanoyl-ACPmalonyl-[acyl-carrier-protein] C-acyltransferase (decarboxylating) | 12-methyl-tetra-decanoyl-ACP + H+ + Malonyl-[acyl-carrier protein] → 14-methyl-3-oxo-hexa-decanoyl-ACP + acyl carrier protein + CO2 | cytosol | 2.3.1.41 | B705_RS0104680 and B705_RS0104675 | -
3OAR14M16: 14-methyl-3-oxo-hexa-decanoyl-ACPNADP+ oxidoreductase | 14-methyl-3-oxo-hexa-decanoyl-ACP + H+ + NADPH ⇌ 14-methyl-3-hydroxy-hexa-decanoyl-ACP + NADP+ | cytosol | 1.1.1.100 | B705_RS0112930 | -
3HAD14M16: 14-methyl-3-hydroxy-hexa-decanoyl-ACP hydro-lyase | 14-methyl-3-hydroxy-hexa-decanoyl-ACP → 14-methyl-trans-hexa-dec-2-enoyl-ACP + H2O | cytosol | 4.2.1.59 | - | -
EAR14M16x: 14-methyl-trans-hexa-dec-2-enoyl-ACPNAD+ oxidoreductase (A-specific) | 14-methyl-trans-hexa-dec-2-enoyl-ACP + H+ + NADH → 14-methyl-hexa-decanoyl-ACP + NAD+ | cytosol | 1.3.1.9 | B705_RS0104810 | -
ACOAD3rev: acyl-CoA dehydrogenase (octanoyl-CoA), reversed | H+ + NADH + trans-Oct-2-enoyl-CoA → NAD+ + Octanoyl-CoA (n-C8:0CoA) | cytosol | 1.3.8.7, 1.3.8.8 | B705_RS0109190 or B705_RS0102860 | -
ACOAD4rev: acyl-CoA dehydrogenase (decanoyl-CoA), reversed | trans-Dec-2-enoyl-CoA + H+ + NADH → Decanoyl-CoA (n-C10:0CoA) + NAD+ | cytosol | 1.3.8.7, 1.3.8.8 | B705_RS0102860 or B705_RS0109190 | -
ACOAD5rev: acyl-CoA dehydrogenase (dodecanoyl-CoA), reversed | trans-Dodec-2-enoyl-CoA + H+ + NADH → Dodecanoyl-CoA (n-C12:0CoA) + NAD+ | cytosol | 1.3.8.7, 1.3.8.8 | B705_RS0102860 or B705_RS0109190 | -
ACOAD6rev: acyl-CoA dehydrogenase (tetradecanoyl-CoA), reversed | H+ + NADH + trans-Tetradec-2-enoyl-CoA → NAD+ + Tetradecanoyl-CoA (n-C14:0CoA) | cytosol | 1.3.8.7, 1.3.8.8 | B705_RS0102860 or B705_RS0109190 | -
ACOAD7i: acyl-CoA dehydrogenase (hexadecanoyl-CoA), irreversible | H+ + trans-Hexadec-2-enoyl-CoA + NADH → NAD+ + Palmitoyl-CoA (n-C16:0CoA) | cytosol | 1.3.8.7, 1.3.8.8 | B705_RS0102860 or B705_RS0109190 | -
EAR10M11x: 10-methyl-trans-undec-2-enoyl-ACPNAD+ oxidoreductase (A-specific) | 10-methyl-trans-undec-2-enoyl-ACP + H+ + NADH → 10-methyl-undecanoyl-ACP + NAD+ | cytosol | 1.3.1.9 | B705_RS0104810 | -
3OAS10M11: 10-methyl-undecanoyl-ACPmalonyl-[acyl-carrier-protein] C-acyltransferase (decarboxylating) | 10-methyl-undecanoyl-ACP + H+ + Malonyl-[acyl-carrier protein] → 12-methyl-3-oxo-tridecanoyl-ACP + acyl carrier protein + CO2 | cytosol | 2.3.1.41 | B705_RS0104675 and B705_RS0104680 | -
3OAR12M13: 12-methyl-3-oxo-tridecanoyl-ACPNADP+ oxidoreductase | 12-methyl-3-oxo-tridecanoyl-ACP + H+ + NADPH ⇌ 12-methyl-3-hydroxy-tridecanoyl-ACP + NADP+ | cytosol | 1.1.1.100 | B705_RS0112930 | -
EAR12M13x: 12-methyl-trans-tridec-2-enoyl-ACPNAD+ oxidoreductase (A-specific) | 12-methyl-trans-tridec-2-enoyl-ACP + H+ + NADH → 12-methyl-tridecanoyl-ACP + NAD+ | cytosol | 1.3.1.9 | B705_RS0104810 | -
3OAS12M13: 12-methyl-tridecanoyl-ACPmalonyl-[acyl-carrier-protein] C-acyltransferase (decarboxylating) | 12-methyl-tridecanoyl-ACP + H+ + Malonyl-[acyl-carrier protein] → 14-methyl-3-oxo-pentadecanoyl-ACP + acyl carrier protein + CO2 | cytosol | 2.3.1.41 | B705_RS0104680 and B705_RS0104675 | -
3OAR14M15: 14-methyl-3-oxo-pentadecanoyl-ACPNADP+ oxidoreductase | 14-methyl-3-oxo-pentadecanoyl-ACP + H+ + NADPH ⇌ 14-methyl-3-hydroxy-pentadecanoyl-ACP + NADP+ | cytosol | 1.1.1.100 | B705_RS0112930 | -
EAR14M15x: 14-methyl-trans-pentadec-2-enoyl-ACPNAD+ oxidoreductase (A-specific) | 14-methyl-trans-pentadec-2-enoyl-ACP + H+ + NADH → 14-methyl-pentadecanoyl-ACP + NAD+ | cytosol | 1.3.1.9 | B705_RS0104810 | -
EAR4M5x: 4-methyl-trans-pent-2-enoyl-ACPNAD+ oxidoreductase (A-specific) | 4-methyl-trans-pent-2-enoyl-ACP + H+ + NADH → 4-methyl-pentanoyl-ACP + NAD+ | cytosol | 1.3.1.9 | B705_RS0104810 | -
3OAS4M5: 4-methyl-pentanoyl-ACPmalonyl-[acyl-carrier-protein] C-acyltransferase (decarboxylating) | 4-methyl-pentanoyl-ACP + H+ + Malonyl-[acyl-carrier protein] → 6-methyl-3-oxo-heptanoyl-ACP + acyl carrier protein + CO2 | cytosol | 2.3.1.41 | B705_RS0104680 and B705_RS0104675 | -
3OAR6M7: 6-methyl-3-oxo-heptanoyl-ACPNADP+ oxidoreductase | 6-methyl-3-oxo-heptanoyl-ACP + H+ + NADPH ⇌ 6-methyl-3-hydroxy-heptanoyl-ACP + NADP+ | cytosol | 1.1.1.100 | B705_RS0112930 | -
EAR6M7x: 6-methyl-trans-hept-2-enoyl-ACPNAD+ oxidoreductase (A-specific) | 6-methyl-trans-hept-2-enoyl-ACP + H+ + NADH → 6-methyl-heptanoyl-ACP + NAD+ | cytosol | 1.3.1.9 | B705_RS0104810 | -
3OAS6M7: 6-methyl-heptanoyl-ACPmalonyl-[acyl-carrier-protein] C-acyltransferase (decarboxylating) | 6-methyl-heptanoyl-ACP + H+ + Malonyl-[acyl-carrier protein] → 8-methyl-3-oxo-nonanoyl-ACP + acyl carrier protein + CO2 | cytosol | 2.3.1.41 | B705_RS0104680 and B705_RS0104675 | -
3OAR8M9: 8-methyl-3-oxo-nonanoyl-ACPNADP+ oxidoreductase | 8-methyl-3-oxo-nonanoyl-ACP + H+ + NADPH ⇌ 8-methyl-3-hydroxy-nonanoyl-ACP + NADP+ | cytosol | 1.1.1.100 | B705_RS0112930 | -
EAR8M9x: 8-methyl-trans-non-2-enoyl-ACPNAD+ oxidoreductase (A-specific) | 8-methyl-trans-non-2-enoyl-ACP + H+ + NADH → 8-methyl-nonanoyl-ACP + NAD+ | cytosol | 1.3.1.9 | B705_RS0104810 | -
3OAS8M9: 8-methyl-nonanoyl-ACPmalonyl-[acyl-carrier-protein] C-acyltransferase (decarboxylating) | 8-methyl-nonanoyl-ACP + H+ + Malonyl-[acyl-carrier protein] → 10-methyl-3-oxo-undecanoyl-ACP + acyl carrier protein + CO2 | cytosol | 2.3.1.41 | B705_RS0104680 and B705_RS0104675 | -
3OAR10M11: 10-methyl-3-oxo-undecanoyl-ACPNADP+ oxidoreductase | 10-methyl-3-oxo-undecanoyl-ACP + H+ + NADPH ⇌ 10-methyl-3-hydroxy-undecanoyl-ACP + NADP+ | cytosol | 1.1.1.100 | B705_RS0112930 | -
ECOAH9: 2-Methylprop-2-enoyl-CoA (2-Methylbut-2-enoyl-CoA) | 2-methylcrotonoyl-CoA(4-) + H2O ⇌ (2S,3S)-3-hydroxy-2-methylbutanoyl-CoA(4-) | cytosol | 4.2.1.17 | B705_RS0108915 | -
HACD9: 3-hydroxyacyl-CoA dehydrogenase (2-Methylacetoacetyl-CoA) | (2S,3S)-3-hydroxy-2-methylbutanoyl-CoA(4-) + NAD+ ⇌ 2-methylacetoacetyl-CoA(4-) + H+ + NADH | cytosol | 1.1.1.35 | B705_RS0108915 and (B705_RS0108915 or B705_RS0106040) | -
FACOAL140i: Fatty-Acid- Coenzyme A Ligase (Tetradecanoate) | ATP + CoA + tetradecanoate (n-C14:0) → AMP + Diphosphate + Tetradecanoyl-CoA (n-C14:0CoA) | cytosol | 6.2.1.3 | B705_RS0108905 or B705_RS0111795 or B705_RS0109170 | -
FACOAL160i: C160 Fatty Acid Activation | ATP + CoA + Hexadecanoate (n-C16:0) → AMP + Palmitoyl-CoA (n-C16:0CoA) + Diphosphate | cytosol | 6.2.1.3 | B705_RS0111795 or B705_RS0109170 or B705_RS0108905 | -
FACOAL161: Fatty-Acid- Coenzyme A Ligase (Hexadecenoate) | ATP + CoA + Hexadecenoate (n-C16:1) ⇌ AMP + Hexadecenoyl-CoA (n-C16:1CoA) + Diphosphate | cytosol | - | B705_RS0109170 or B705_RS0111795 or B705_RS0108905 | -
FACOAL180i: C180 Fatty Acid Activation | ATP + CoA + octadecanoate (n-C18:0) → AMP + Diphosphate + Stearoyl-CoA (n-C18:0CoA) | cytosol | 6.2.1.3 | B705_RS0111795 or B705_RS0109170 or B705_RS0108905 | -
FACOAL181i: C181 Fatty Acid Activation | ATP + CoA + octadecenoate (n-C18:1) → AMP + Octadecenoyl-CoA (n-C18:1CoA) + Diphosphate | cytosol | 6.2.1.3 | B705_RS0108905 or B705_RS0109170 or B705_RS0111795 | -
FACOALAI15: fatty-acid--CoA ligase (ANTEISO15) | ATP + CoA + Fatty acid (Anteiso-C15:0) ⇌ fa4coa,Anteiso-C15:0 CoA Anteisopentadecanoyl-CoA + AMP + Diphosphate | cytosol | 6.2.1.3 | B705_RS0111795 or B705_RS0109170 or B705_RS0108905 | -
FACOALAI17: fatty-acid--CoA ligase (ANTEISO17) | ATP + CoA + Fatty acid (Anteiso-C17:0) ⇌ fa12coa,Anteiso-C17:0 CoA Anteisoheptadecanoyl-CoA + AMP + Diphosphate | cytosol | 6.2.1.3 | B705_RS0111795 or B705_RS0109170 or B705_RS0108905 | -
FACOALI14: fatty-acid--CoA ligase (ISO14) | ATP + CoA + Fatty acid (Iso-C14:0) ⇌ AMP + fa1coa,Iso-C14:0 CoA Isotetradecanoyl-CoA + Diphosphate | cytosol | 6.2.1.3 | B705_RS0108905 or B705_RS0111795 or B705_RS0109170 | -
FACOALI15: fatty-acid--CoA ligase (ISO15) | ATP + CoA + Fatty acid (Iso-C15:0) ⇌ AMP + fa3coa,Iso-C15:0 CoA Isopentadecanoyl-CoA + Diphosphate | cytosol | 6.2.1.3 | B705_RS0108905 or B705_RS0111795 or B705_RS0109170 | -
FACOALI16: fatty-acid--CoA ligase (ISO16) | ATP + CoA + Fatty acid (iso-C16:0) ⇌ AMP + fa6coa,Iso-C16:0 CoA Isohexadecanoyl-CoA + Diphosphate | cytosol | 6.2.1.3 | B705_RS0109170 or B705_RS0111795 or B705_RS0108905 | -
FACOALI17: fatty-acid--CoA ligase (ISO17) | ATP + CoA + Fatty acid (Iso-C17:0) ⇌ AMP + fa11coa, Iso-C17:0 CoA Isoheptadecanoyl-CoA + Diphosphate | cytosol | 6.2.1.3 | B705_RS0109170 or B705_RS0111795 or B705_RS0108905 | -
HACD1: 3-hydroxyacyl-CoA dehydrogenase (acetoacetyl-CoA) | Acetoacetyl-CoA + H+ + NADH ⇌ (S)-3-hydroxybutanoyl-CoA(4-) + NAD+ | cytosol | 1.1.1.35 | B705_RS0108915 and (B705_RS0108915 or B705_RS0106040) | -
HACD2: 3-hydroxyacyl-CoA dehydrogenase (3-oxohexanoyl-CoA) | 3-Oxohexanoyl-CoA + H+ + NADH ⇌ (S)-3-Hydroxyhexanoyl-CoA + NAD+ | cytosol | 1.1.1.35 | (B705_RS0108915 or B705_RS0106040) and B705_RS0108915 | -
HACD3: 3-hydroxyacyl-CoA dehydrogenase (3-oxooctanoyl-CoA) | 3-Oxooctanoyl-CoA + H+ + NADH ⇌ (S)-3-Hydroxyoctanoyl-CoA + NAD+ | cytosol | 1.1.1.35 | B705_RS0108915 and (B705_RS0108915 or B705_RS0106040) | -
HACD4: 3-hydroxyacyl-CoA dehydrogenase (3-oxodecanoyl-CoA) | 3-Oxodecanoyl-CoA + H+ + NADH ⇌ (S)-3-Hydroxydecanoyl-CoA + NAD+ | cytosol | 1.1.1.35 | (B705_RS0106040 or B705_RS0108915) and B705_RS0108915 | -
HACD5: 3-hydroxyacyl-CoA dehydrogenase (3-oxododecanoyl-CoA) | 3-Oxododecanoyl-CoA + H+ + NADH ⇌ (S)-3-Hydroxydodecanoyl-CoA + NAD+ | cytosol | 1.1.1.35 | B705_RS0108915 and (B705_RS0106040 or B705_RS0108915) | -
HACD6: 3-hydroxyacyl-CoA dehydrogenase (3-oxotetradecanoyl-CoA) | 3-Oxotetradecanoyl-CoA + H+ + NADH ⇌ (S)-3-Hydroxytetradecanoyl-CoA + NAD+ | cytosol | 1.1.1.35 | (B705_RS0108915 or B705_RS0106040) and B705_RS0108915 | -
HACD7: 3-hydroxyacyl-CoA dehydrogenase (3-oxohexadecanoyl-CoA) | 3-oxopalmitoyl-CoA(4-) + H+ + NADH ⇌ (S)-3-Hydroxyhexadecanoyl-CoA + NAD+ | cytosol | 1.1.1.35 | (B705_RS0108915 or B705_RS0106040) and B705_RS0108915 | -
HADPCOADH3: 3-hydroxyadipyl-CoA dehydrogenase (NADH) | (3S)-3-Hydroxyadipyl-CoA + NAD+ → H+ + NADH + 3-Oxoadipyl-CoA | cytosol | 1.1.1.35 | B705_RS0108915 and (B705_RS0108915 or B705_RS0106040) | -
KAS14: beta-ketoacyl-ACP synthase | Acetyl-ACP + H+ + Malonyl-[acyl-carrier protein] → acyl carrier protein + Acetoacetyl-ACP + CO2 | cytosol | 2.3.1.41 | B705_RS0104680 and B705_RS0104675 | -
3OAR40: 3-oxoacyl-[acyl-carrier-protein] reductase (n-C4:0) | Acetoacetyl-ACP + H+ + NADPH ⇌ (3R)-3-Hydroxyacyl-[acyl-carrier protein] + NADP+ | cytosol | 1.1.1.100 | B705_RS0112930 | -
3HAD40: 3-hydroxyacyl-[acyl-carrier-protein] dehydratase (n-C4:0) | (3R)-3-Hydroxyacyl-[acyl-carrier protein] → But-2-enoyl-[acyl-carrier protein] + H2O | cytosol | 4.2.1.59 | - | -
EAR40x: enoyl-[acyl-carrier-protein] reductase (NADH) (n-C4:0) | But-2-enoyl-[acyl-carrier protein] + H+ + NADH → Butyryl-ACP (n-C4:0ACP) + NAD+ | cytosol | 1.3.1.9 | B705_RS0104810 | -
3OAS60: 3-oxoacyl-[acyl-carrier-protein] synthase (n-C6:0) | Butyryl-ACP (n-C4:0ACP) + H+ + Malonyl-[acyl-carrier protein] → 3-Oxohexanoyl-[acyl-carrier protein] + acyl carrier protein + CO2 | cytosol | 2.3.1.41 | B705_RS0104680 and B705_RS0104675 | -
3OAR60: 3-oxoacyl-[acyl-carrier-protein] reductase (n-C6:0) | 3-Oxohexanoyl-[acyl-carrier protein] + H+ + NADPH ⇌ (R)-3-Hydroxyhexanoyl-[acyl-carrier protein] + NADP+ | cytosol | 1.1.1.100 | B705_RS0112930 | -
3HAD60: 3-hydroxyacyl-[acyl-carrier-protein] dehydratase (n-C6:0) | (R)-3-Hydroxyhexanoyl-[acyl-carrier protein] → H2O + trans-Hex-2-enoyl-[acyl-carrier protein] | cytosol | 4.2.1.59 | - | -
EAR60x: enoyl-[acyl-carrier-protein] reductase (NADH) (n-C6:0) | H+ + NADH + trans-Hex-2-enoyl-[acyl-carrier protein] → Hexanoyl-ACP (n-C6:0ACP) + NAD+ | cytosol | 1.3.1.9 | B705_RS0104810 | -
3OAS80: 3-oxoacyl-[acyl-carrier-protein] synthase (n-C8:0) | H+ + Hexanoyl-ACP (n-C6:0ACP) + Malonyl-[acyl-carrier protein] → 3-Oxooctanoyl-[acyl-carrier protein] + acyl carrier protein + CO2 | cytosol | 2.3.1.41 | B705_RS0104675 and B705_RS0104680 | -
3OAR80: 3-oxoacyl-[acyl-carrier-protein] reductase (n-C8:0) | 3-Oxooctanoyl-[acyl-carrier protein] + H+ + NADPH ⇌ (R)-3-Hydroxyoctanoyl-[acyl-carrier protein] + NADP+ | cytosol | 1.1.1.100 | B705_RS0112930 | -
3HAD80: 3-hydroxyacyl-[acyl-carrier-protein] dehydratase (n-C8:0) | (R)-3-Hydroxyoctanoyl-[acyl-carrier protein] → H2O + trans-Oct-2-enoyl-[acyl-carrier protein] | cytosol | 4.2.1.59 | - | -
EAR80x: enoyl-[acyl-carrier-protein] reductase (NADH) (n-C8:0) | H+ + NADH + trans-Oct-2-enoyl-[acyl-carrier protein] → NAD+ + Octanoyl-ACP (n-C8:0ACP) | cytosol | 1.3.1.9 | B705_RS0104810 | -
3OAS100: 3-oxoacyl-[acyl-carrier-protein] synthase (n-C10:0) | H+ + Malonyl-[acyl-carrier protein] + Octanoyl-ACP (n-C8:0ACP) → 3-Oxodecanoyl-[acyl-carrier protein] + acyl carrier protein + CO2 | cytosol | 2.3.1.41 | B705_RS0104680 and B705_RS0104675 | -
3OAR100: 3-oxoacyl-[acyl-carrier-protein] reductase (n-C10:0) | 3-Oxodecanoyl-[acyl-carrier protein] + H+ + NADPH ⇌ (R)-3-Hydroxydecanoyl-[acyl-carrier protein] + NADP+ | cytosol | 1.1.1.100 | B705_RS0112930 | -
3HAD100: 3-hydroxyacyl-[acyl-carrier-protein] dehydratase (n-C10:0) | (R)-3-Hydroxydecanoyl-[acyl-carrier protein] → H2O + trans-Dec-2-enoyl-[acyl-carrier protein] | cytosol | 4.2.1.59 | - | -
EAR100x: enoyl-[acyl-carrier-protein] reductase (NADH) (n-C10:0) | H+ + NADH + trans-Dec-2-enoyl-[acyl-carrier protein] → Decanoyl-ACP (n-C10:0ACP) + NAD+ | cytosol | 1.3.1.9 | B705_RS0104810 | -
3OAS120: 3-oxoacyl-[acyl-carrier-protein] synthase (n-C12:0) | Decanoyl-ACP (n-C10:0ACP) + H+ + Malonyl-[acyl-carrier protein] → 3-Oxododecanoyl-[acyl-carrier protein] + acyl carrier protein + CO2 | cytosol | 2.3.1.41 | B705_RS0104675 and B705_RS0104680 | -
3OAR120: 3-oxoacyl-[acyl-carrier-protein] reductase (n-C12:0) | 3-Oxododecanoyl-[acyl-carrier protein] + H+ + NADPH ⇌ (R)-3-Hydroxydodecanoyl-[acyl-carrier protein] + NADP+ | cytosol | 1.1.1.100 | B705_RS0112930 | -
3HAD120: 3-hydroxyacyl-[acyl-carrier-protein] dehydratase (n-C12:0) | (R)-3-Hydroxydodecanoyl-[acyl-carrier protein] → H2O + trans-Dodec-2-enoyl-[acyl-carrier protein] | cytosol | 4.2.1.59 | - | -
EAR120x: enoyl-[acyl-carrier-protein] reductase (NADH) (n-C12:0) | H+ + NADH + trans-Dodec-2-enoyl-[acyl-carrier protein] → Dodecanoyl-ACP (n-C12:0ACP) + NAD+ | cytosol | 1.3.1.9 | B705_RS0104810 | -
3OAS140: 3-oxoacyl-[acyl-carrier-protein] synthase (n-C14:0) | Dodecanoyl-ACP (n-C12:0ACP) + H+ + Malonyl-[acyl-carrier protein] → 3-Oxotetradecanoyl-[acyl-carrier protein] + acyl carrier protein + CO2 | cytosol | 2.3.1.41 | B705_RS0104675 and B705_RS0104680 | -
3OAR140: 3-oxoacyl-[acyl-carrier-protein] reductase (n-C14:0) | 3-Oxotetradecanoyl-[acyl-carrier protein] + H+ + NADPH ⇌ (R)-3-Hydroxytetradecanoyl-[acyl-carrier protein] + NADP+ | cytosol | 1.1.1.100 | B705_RS0112930 | -
3HAD140: 3-hydroxyacyl-[acyl-carrier-protein] dehydratase (n-C14:0) | (R)-3-Hydroxytetradecanoyl-[acyl-carrier protein] → H2O + trans-Tetradec-2-enoyl-[acyl-carrier protein] | cytosol | 4.2.1.59 | - | -
EAR140x: enoyl-[acyl-carrier-protein] reductase (NADH) (n-C14:0) | H+ + NADH + trans-Tetradec-2-enoyl-[acyl-carrier protein] → Myristoyl-ACP (n-C14:0ACP) + NAD+ | cytosol | 1.3.1.9 | B705_RS0104810 | -
3OAS160: 3-oxoacyl-[acyl-carrier-protein] synthase (n-C16:0) | H+ + Malonyl-[acyl-carrier protein] + Myristoyl-ACP (n-C14:0ACP) → 3-Oxohexadecanoyl-[acyl-carrier protein] + acyl carrier protein + CO2 | cytosol | 2.3.1.41 | B705_RS0104675 and B705_RS0104680 | -
3OAR160: 3-oxoacyl-[acyl-carrier-protein] reductase (n-C16:0) | 3-Oxohexadecanoyl-[acyl-carrier protein] + H+ + NADPH ⇌ R-3-hydroxypalmitoyl-[acyl-carrier protein] + NADP+ | cytosol | 1.1.1.100 | B705_RS0112930 | -
3HAD160: 3-hydroxyacyl-[acyl-carrier-protein] dehydratase (n-C16:0) | R-3-hydroxypalmitoyl-[acyl-carrier protein] → H2O + trans-Hexadec-2-enoyl-[acyl-carrier protein] | cytosol | 4.2.1.59 | - | -
EAR160x: enoyl-[acyl-carrier-protein] reductase (NADH) (n-C16:0) | H+ + NADH + trans-Hexadec-2-enoyl-[acyl-carrier protein] → NAD+ + Palmitoyl-ACP (n-C16:0ACP) | cytosol | 1.3.1.9 | B705_RS0104810 | -
3OAS180: 3-oxoacyl-[acyl-carrier-protein] synthase (n-C18:0) | H+ + Malonyl-[acyl-carrier protein] + Palmitoyl-ACP (n-C16:0ACP) → 3-Oxooctadecanoyl-[acyl-carrier protein] + acyl carrier protein + CO2 | cytosol | 2.3.1.41 | B705_RS0104680 and B705_RS0104675 | -
3OAR180: 3-oxoacyl-[acyl-carrier-protein] reductase (n-C18:0) | 3-Oxooctadecanoyl-[acyl-carrier protein] + H+ + NADPH ⇌ (R)-3-Hydroxyoctadecanoyl-[acyl-carrier protein] + NADP+ | cytosol | 1.1.1.100 | B705_RS0112930 | -
3HAD180: 3-hydroxyacyl-[acyl-carrier-protein] dehydratase (n-C18:0) | (R)-3-Hydroxyoctadecanoyl-[acyl-carrier protein] → H2O + trans-octadec-2-enoyl-[acyl-carrier protein] | cytosol | 4.2.1.59 | - | -
EAR180x: enoyl-[acyl-carrier-protein] reductase (NADH) (n-C18:0) | H+ + NADH + trans-octadec-2-enoyl-[acyl-carrier protein] → NAD+ + Octadecanoyl-ACP (n-C18:0ACP) | cytosol | 1.3.1.9 | B705_RS0104810 | -

Genes: B705_RS0112930, B705_RS0104680, B705_RS0104675, B705_RS0109190, B705_RS0102860, B705_RS0104810, B705_RS0108915, B705_RS0108905, B705_RS0111795, B705_RS0109170, B705_RS0106040